GCF_001424045 (apachecolab/GEM-Generation-Pipeline): Phosphate and sulfur
Organism: an organism or community that the file does not name
7 reactions and 1 gene.
The model file names no subsystems; reactions are grouped by the subsystem or pathway that their identifiers have in BiGG, VMH, KEGG or MetaCyc, so a group may be only a fragment of its pathway.

reaction | equation | compartment | EC | gene rule | PMID
FDMO1: FMN dependent monooxygenase  ethanesulfonate | Ethanesulfonate + Flavin mononucleotide reduced C17H21N4O9P + O2 → Acetaldehyde + FMN C17H19N4O9P + H2O + H+ + Sulfite | cytosol | - | WP_062594039.1 | -
FDMO2_1: FMN dependent monooxygenase  butanesulfonate | Butanesulfonate + Flavin mononucleotide reduced C17H21N4O9P + O2 → Butanal + FMN C17H19N4O9P + H2O + H+ + Sulfite | cytosol | - | WP_062594039.1 | -
FDMO3_1: FMN dependent monooxygenase  hexanesulfonate | Flavin mononucleotide reduced C17H21N4O9P + Hexanesulfonate + O2 → FMN C17H19N4O9P + H2O + H+ + Hexanal + Sulfite | cytosol | - | WP_062594039.1 | -
FDMO4_1: FMN dependent monooxygenase  taurine | Flavin mononucleotide reduced C17H21N4O9P + O2 + Taurine → Aminoacetaldehyde C2H5NO + FMN C17H19N4O9P + H2O + H+ + Sulfite | cytosol | - | WP_062594039.1 | -
FDMO5_1: FMN dependent monooxygenase  sulfoacetate | Flavin mononucleotide reduced C17H21N4O9P + O2 + Sulfoacetate → FMN C17H19N4O9P + Glyoxylate + H2O + H+ + Sulfite | cytosol | - | WP_062594039.1 | -
FDMO6_1: FMN dependent monooxygenase  isethionate | Flavin mononucleotide reduced C17H21N4O9P + Isethionate + O2 → FMN C17H19N4O9P + Glycolaldehyde + H2O + H+ + Sulfite | cytosol | - | WP_062594039.1 | -
FDMO_1: FmnRD dependent monooxygenase  methanesulfonate | Flavin mononucleotide reduced C17H21N4O9P + Methanesulfonate + O2 → Formaldehyde + FMN C17H19N4O9P + H2O + H+ + Sulfite | cytosol | - | WP_062594039.1 | -